Sulfur metabolism in Pseudomonas japonica
Subsystem of 256466.0 (lanl/friendlyNets), a genome-scale metabolic model of Pseudomonas japonica. It holds 5 reactions and 15 genes.
The model file names no subsystems; reactions are grouped by the subsystem or pathway that their identifiers have in BiGG, VMH, KEGG or MetaCyc, so a group may be only a fragment of its pathway.

reaction | equation | compartment | EC | gene rule | PMID
rxn11934_c0: AMP,sulfite:acceptor oxidoreductase (adenosine-5'-phosphosulfate-forming) | APS + FADH2 -> FAD + AMP + 2 H+ + Sulfite | cytosol | 1.8.99.2 | SNS02681.1 and SNS02658.1 | -
rxn01416_c0: thiosulfate:cyanide sulfurtranserase | HCN + H2S2O3 <-> Thiocyanate + H+ + Sulfite | cytosol | 2.8.1.1 | SNS76351.1 or SNS19014.1 or SNR97998.1 | -
rxn00623_c0: hydrogen-sulfide:NADP+ oxidoreductase | 3 H2O + 3 NADP + H2S <-> 3 NADPH + 3 H+ + Sulfite | cytosol | 1.8.1.2, 1.8.2.2 | SNT20566.1 or SNT32617.1 | -
rxn05239_c0: adenosine 3',5'-bisphosphate,sulfite:oxidized-thioredoxin oxidoreductase (3'-phosphoadenosine-5'-phosphosulfate -forming) | 3-phosphoadenylylsulfate + trdrd -> Adenosine 3-5-bisphosphate + H+ + Sulfite + trdox | cytosol | 1.8.4.8 | SNS82835.1 or SNT25770.1 or SNS17022.1 or SNS35738.1 or SNS79869.1 | -
rxn08468_c0: FMNH2-dependent monooxygenase (methanesulfonate) | methanesulfonate + O2 + FMNH2 -> H2O + FMN + Formaldehyde + H+ + Sulfite | cytosol | 1.14.14.34 | SNS02950.1 or SNS45688.1 or SNS08461.1 | -